Exchange/demand reaction in Eubacterium sp SB2
Subsystem of AGORA2 Eubacterium sp SB2, a genome-scale metabolic model of Eubacterium sp SB2, version 2.01. It holds 118 reactions and 110 genes.

- ATP + H2O => ADP + H+ + phosphate in the cytosol. Demand for ATP, Cytosolic, no gene assigned.
- => DNA replication in the cytosol. DNA replication, encoded by (BN1938_RS01985 and (BN1938_RS20525 or BN1938_RS21730 or BN1938_RS03875) and BN1938_RS03240 and BN1938_RS03255 and BN1938_RS15820 and BN1938_RS21035 and BN1938_RS21030 and BN1938_RS03375 and BN1938_RS03260 and (BN1938_RS12675 or BN1938_RS11865 or BN1938_RS13025) and BN1938_RS18370 and BN1938_RS07195 and (BN1938_RS11190 or BN1938_RS09995) and BN1938_RS02280 and BN1938_RS03235 and BN1938_RS00640) or BN1938_RS20090 or BN1938_RS07435.
- => Protein biosynthesis in the cytosol. Protein biosynthesis, encoded by (BN1938_RS17665 and BN1938_RS03165 and BN1938_RS17690 and BN1938_RS06880 and (BN1938_RS04840 or BN1938_RS15070) and BN1938_RS21820 and BN1938_RS00545 and BN1938_RS06230 and BN1938_RS15810 and (BN1938_RS10615 or BN1938_RS19530) and BN1938_RS11550 and BN1938_RS17640 and BN1938_RS23160 and BN1938_RS17675 and BN1938_RS17615 and BN1938_RS21165 and BN1938_RS21305 and BN1938_RS17605 and BN1938_RS17650 and BN1938_RS17645 and BN1938_RS21385 and BN1938_RS07800 and BN1938_RS20850 and BN1938_RS06235 and BN1938_RS17695 and BN1938_RS17635 and BN1938_RS19390 and BN1938_RS17570 and BN1938_RS17470 and BN1938_RS16025 and BN1938_RS17620 and BN1938_RS21160 and BN1938_RS16035 and BN1938_RS16030 and BN1938_RS19165 and BN1938_RS09715 and BN1938_RS17540 and BN1938_RS17680 and BN1938_RS17655 and BN1938_RS02310 and BN1938_RS17630 and BN1938_RS17625 and BN1938_RS17550 and BN1938_RS07375 and BN1938_RS04035 and BN1938_RS17670 and BN1938_RS18310 and BN1938_RS02880 and BN1938_RS17610 and BN1938_RS19655 and BN1938_RS11870 and BN1938_RS19650 and BN1938_RS18615 and BN1938_RS22220 and BN1938_RS18315 and BN1938_RS05160 and BN1938_RS11860 and BN1938_RS09720 and BN1938_RS03230 and BN1938_RS17600 and BN1938_RS18575 and BN1938_RS17685 and BN1938_RS17555 and (BN1938_RS16045 or BN1938_RS15065) and BN1938_RS17595 and BN1938_RS20640 and BN1938_RS09735 and BN1938_RS05130 and BN1938_RS17660 and BN1938_RS20650 and BN1938_RS17560 and BN1938_RS00475) or BN1938_RS18570 or BN1938_RS02250 or BN1938_RS18620.
- => RNA transcription in the cytosol. RNA transcription, encoded by BN1938_RS17545 and (BN1938_RS18520 or BN1938_RS18525) and BN1938_RS03225 and (BN1938_RS18520 or BN1938_RS18525) and BN1938_RS21735 and BN1938_RS21350 and BN1938_RS11515 and (BN1938_RS12655 or BN1938_RS20095).
Boundary reactions, cytosol, leaves the system: Hydroquinone; Ubiquinol-8; teichuronic acid (GlcA + GalNac, 45 repeating unit).
Boundary reactions, cytosol, both ways: 4,5-dihydroxy-2,3-pentanedione; Produced biomass; Peptidoglycan polymer (n-1 subunits).
Boundary reactions, extracellular space, both ways: 1,2-Diacyl-sn-glycerol (dioctadecanoyl, n-C18:0); Acetate; Acetaldehyde; N-acetyl-D-glucosamine; Adenosylcobalamin; L-alanine; D-Alanyl-D-alanine; L-alanyl-L-aspartate; L-alanyl-L-glutamine; L-alanyl-L-glutamate; L-alanylglycine; L-alanyl-L-histidine; L-alanyl-L-leucine; L-alanyl-L-threonine; Allantoin; S-Adenosyl-L-methionine; L-arabinose; Arbutin; L-arginine; Arsenobetaine; L-aspartate; (R)-3-hydroxybutyrate; Biotin; calcium(2+); Cob(I)alamin; Cob(II)alamin; Cadmium; cellobiose; L-cysteinylglycine; Chloride; Carbon dioxide; Co2+; cytosine; Cu2+; Dextrin; 2-deoxy-D-ribose; Ethanol; Fe2+; Fe3+; Folate; Formate; D-Fructose; Fumarate; D-Galactose; galactitol; D-Glucosamine; D-glucose; D-gluconate; L-glutamate; Glycyl-L-asparagine; Glycyl-L-aspartate; glycine betaine; Glycerol 3-phosphate; Gly-Cys; Glycyl-L-glutamine; Glycyl-L-glutamate; Glycylleucine; Glycyl-L-methionine; Glycylphenylalanine; Glycylproline; Glycyl-L-tyrosine; proton; Water; Hg2+; L-isoleucine; potassium; D-lactate; Lactose; L-leucine; Maltose; Maltohexaose; maltotriose; D-Mannose; mannotriose (beta-1,4); L-methionyl-L-alanine; magnesium; Mn2+; D-Mannitol; Sodium; Ammonium; nickel; O2; Ornithine; Lead; L-phenylalanine; Protoheme; hydrogenphosphate; (R)-Pantothenate; Putrescine; Pyridoxal; D-ribose; Riboflavin; Salicin; D-glucitol; sulfate; Spermidine; Stachyose; Succinate; Sucrose; Thiamin; L-threonine; Trehalose; L-tryptophan; uracil; L-valine; Xanthine; aldehydo-D-xylose; Zinc.

Genes: BN1938_RS01985, BN1938_RS20525, BN1938_RS21730, BN1938_RS03875, BN1938_RS03240, BN1938_RS03255, BN1938_RS15820, BN1938_RS21035, BN1938_RS21030, BN1938_RS03375, BN1938_RS03260, BN1938_RS12675, BN1938_RS11865, BN1938_RS13025, BN1938_RS18370, BN1938_RS07195, BN1938_RS11190, BN1938_RS09995, BN1938_RS02280, BN1938_RS03235, BN1938_RS00640, BN1938_RS20090, BN1938_RS07435, BN1938_RS17665, BN1938_RS03165, BN1938_RS17690, BN1938_RS06880, BN1938_RS04840, BN1938_RS15070, BN1938_RS21820, BN1938_RS00545, BN1938_RS06230, BN1938_RS15810, BN1938_RS10615, BN1938_RS19530, BN1938_RS11550, BN1938_RS17640, BN1938_RS23160, BN1938_RS17675, BN1938_RS17615, BN1938_RS21165, BN1938_RS21305, BN1938_RS17605, BN1938_RS17650, BN1938_RS17645, BN1938_RS21385, BN1938_RS07800, BN1938_RS20850, BN1938_RS06235, BN1938_RS17695, BN1938_RS17635, BN1938_RS19390, BN1938_RS17570, BN1938_RS17470, BN1938_RS16025, BN1938_RS17620, BN1938_RS21160, BN1938_RS16035, BN1938_RS16030, BN1938_RS19165, BN1938_RS09715, BN1938_RS17540, BN1938_RS17680, BN1938_RS17655, BN1938_RS02310, BN1938_RS17630, BN1938_RS17625, BN1938_RS17550, BN1938_RS07375, BN1938_RS04035, BN1938_RS17670, BN1938_RS18310, BN1938_RS02880, BN1938_RS17610, BN1938_RS19655, BN1938_RS11870, BN1938_RS19650, BN1938_RS18615, BN1938_RS22220, BN1938_RS18315, BN1938_RS05160, BN1938_RS11860, BN1938_RS09720, BN1938_RS03230, BN1938_RS17600, BN1938_RS18575, BN1938_RS17685, BN1938_RS17555, BN1938_RS16045, BN1938_RS15065, BN1938_RS17595, BN1938_RS20640, BN1938_RS09735, BN1938_RS05130, BN1938_RS17660, BN1938_RS20650, BN1938_RS17560, BN1938_RS00475, BN1938_RS18570, BN1938_RS02250, BN1938_RS18620, BN1938_RS17545, BN1938_RS18520, BN1938_RS18525, BN1938_RS03225, BN1938_RS21735, BN1938_RS21350, BN1938_RS11515, BN1938_RS12655, BN1938_RS20095